# Streptomycin biosynthesis - Acetobacter pasteurianus 386B
KEGG pathway apk00521
Organism: Acetobacter pasteurianus 386B (Prokaryotes > Bacteria > Alphaproteobacteria > Acetobacter)
Derived from the reference map by orthology, which does not show that the pathway is active here.
Class: Metabolism > Biosynthesis of other secondary metabolites

Streptomycin is an aminocyclitol-aminoglycoside antibiotic produced by Streptomyces griseus. Streptomycin consists of aminocyclitol (streptidine), 6-deoxyhexose (streptose), and N-methyl-L-glucosamine moieties, which are formed by independent biosynthetic pathways. All of the moieties are derived from D-glucose. The streptidine moiety is synthesized via myo-inositol, which is then oxidized at C-1 and transaminated to give scyllo-inosamine. After phosphorylation, the compound is transamidinated by arginine. The same procedure is repeated at the C-3 position. The streptose moiety is made from D-glucose via a dTDP-glucose pathway. The exact biosynthetic route for the N-methyl-L-glucosamine moiety is unknown, though the biosynthetic gene cluster have been proposed.

## dTDP-L-Rha biosynthesis, Glc-1P => dTDP-L-Rha (module M00793, complete in this genome)
Step 1: D-Glucose 1-phosphate => dTDP-glucose. dTTP + D-Glucose 1-phosphate <=> Diphosphate + dTDP-glucose (R02328, EC 2.7.7.24). Catalysed by glucose-1-phosphate thymidylyltransferase: polB (APA386B_1395).
Step 2: dTDP-glucose => dTDP-4-oxo-6-deoxy-D-glucose. dTDP-glucose <=> dTDP-4-oxo-6-deoxy-D-glucose + H2O (R06513, EC 4.2.1.46). Catalysed by dTDP-glucose 4,6-dehydratase: polA (APA386B_1394).
Step 3: dTDP-4-oxo-6-deoxy-D-glucose <=> dTDP-4-dehydro-beta-L-rhamnose (R06514, EC 5.1.3.13). Catalysed by dTDP-4-dehydrorhamnose 3,5-epimerase: polC (APA386B_1396).
Step 4: dTDP-4-dehydro-beta-L-rhamnose => dTDP-L-rhamnose. dTDP-L-rhamnose + NADP+ <=> dTDP-4-dehydro-beta-L-rhamnose + NADPH + H+ (R02777, EC 1.1.1.133). Catalysed by dTDP-4-dehydrorhamnose reductase: polD (APA386B_1397).

## Further reactions
- D-Glucose 1-phosphate <=> D-Glucose 6-phosphate (R08639, EC 5.4.2.2). Catalysed by phosphoglucomutase: pgm (APA386B_513).
- 1D-myo-Inositol 3-phosphate => myo-Inositol. 1D-myo-Inositol 3-phosphate + H2O <=> myo-Inositol + Orthophosphate (R01187, EC 3.1.3.25). Catalysed by myo-inositol-1(or 4)-monophosphatase: suhB (APA386B_722), suhB (APA386B_2690).

## Modules complete in this genome
- dTDP-L-Rha biosynthesis, Glc-1P => dTDP-L-Rha (M00793)
